BiGGr 155864_8: Murein Recycling
Organism: Escherichia coli O157:H7 str. EDL933 (genome 155864.8)
5 reactions and 5 genes.
The model file names no subsystems; reactions are grouped by the subsystem or pathway that their identifiers have in BiGG, VMH, KEGG or MetaCyc, so a group may be only a fragment of its pathway.

reaction | equation | compartment | EC | gene rule | PMID
N-acetylglucosamine kinase | N-acetyl-D-glucosamine + ATP(4-) → N-acetyl-D-glucosamine 6-phosphate(2-) + ADP(3-) + hydron | cytosol | 2.7.1.59 | LIHHHGLC_01574 | -
L-alanyl-gamma-glutamate epimerase | L-alanyl-D-glutamate(1-) ⇌ L-alanyl-L-glutamate(1-) | cytosol | 5.1.1.20 | LIHHHGLC_02214 | -
L-alanyl-gamma-L-glutamate peptidase | L-alanyl-L-glutamate(1-) + H2O → L-alanine + L-glutamate(1-) | cytosol | 3.4.13.18 | LIHHHGLC_00263 | -
1,6-anhydrous-N-Acetylmuramate kinase | 1,6-anhydro-N-acetyl-beta-muramate + ATP(4-) + H2O → N-acetyl-beta-muramate 6-phosphate + ADP(3-) + hydron | cytosol | - | LIHHHGLC_02431 | -
D-alanine-D-alanine dipeptidase | D-alanyl-D-alanine zwitterion + H2O → 2 D-alanine | cytosol | 3.4.13.22 | LIHHHGLC_02015 | -